2-Oxocarboxylic acid metabolism - Roseovarius mucosus
KEGG pathway rmm01210
Organism: Roseovarius mucosus (Prokaryotes > Bacteria > Alphaproteobacteria > Roseovarius)
Projected from a reference pathway through KEGG orthologs, so not all of it need apply to this organism.
Only part of this genome's gene assignments is listed here.
Class: Pathway map

Valine/isoleucine biosynthesis, pyruvate => valine / 2-oxobutanoate => isoleucine (module M00019, complete in this genome):
Step 1: Pyruvate => (S)-2-Acetolactate. (S)-2-Acetolactate + CO2 <=> 2 Pyruvate (R00226, EC 2.2.1.6). Catalysed by acetolactate synthase I/II/III large subunit: ilvG (ROSMUCSMR3_01440); acetolactate synthase I/III small subunit: ilvH (ROSMUCSMR3_03889).
Step 2: (S)-2-Acetolactate <=> 3-Hydroxy-3-methyl-2-oxobutanoic acid (R05071, EC 1.1.1.86). Catalysed by ketol-acid reductoisomerase: ilvC (ROSMUCSMR3_03375).
Step 3: 3-Hydroxy-3-methyl-2-oxobutanoic acid => (R)-2,3-Dihydroxy-3-methylbutanoate. (R)-2,3-Dihydroxy-3-methylbutanoate + NADP+ <=> 3-Hydroxy-3-methyl-2-oxobutanoic acid + NADPH + H+ (R04440, EC 1.1.1.86). Catalysed by ketol-acid reductoisomerase: ilvC.
- Alternative to steps 2-3: (S)-2-Acetolactate => (R)-2,3-Dihydroxy-3-methylbutanoate. (R)-2,3-Dihydroxy-3-methylbutanoate + NADP+ <=> (S)-2-Acetolactate + NADPH + H+ (R04439, EC 1.1.1.86). Catalysed by ketol-acid reductoisomerase: ilvC.
Step 4: (R)-2,3-Dihydroxy-3-methylbutanoate => 3-Methyl-2-oxobutanoic acid. (R)-2,3-Dihydroxy-3-methylbutanoate <=> 3-Methyl-2-oxobutanoic acid + H2O (R04441, EC 4.2.1.9). Catalysed by dihydroxy-acid dehydratase: ilvD (ROSMUCSMR3_00997).
Step 5: 3-Methyl-2-oxobutanoic acid <=> L-Valine. L-Valine + 2-Oxoglutarate <=> 3-Methyl-2-oxobutanoic acid + L-Glutamate (R01214, EC 2.6.1.42). Catalysed by branched-chain amino acid aminotransferase: ilvE (ROSMUCSMR3_02154).
Step 6: New starting compound: 2-Oxobutanoate => (S)-2-Aceto-2-hydroxybutanoate. Pyruvate + 2-Oxobutanoate <=> (S)-2-Aceto-2-hydroxybutanoate + CO2 (R08648, EC 2.2.1.6). Catalysed by acetolactate synthase I/II/III large subunit: ilvG; acetolactate synthase I/III small subunit: ilvH.
Step 7: (S)-2-Aceto-2-hydroxybutanoate <=> (R)-3-Hydroxy-3-methyl-2-oxopentanoate (R05069, EC 1.1.1.86). Catalysed by ketol-acid reductoisomerase: ilvC.
Step 8: (R)-3-Hydroxy-3-methyl-2-oxopentanoate => (R)-2,3-Dihydroxy-3-methylpentanoate. (R)-2,3-Dihydroxy-3-methylpentanoate + NADP+ <=> (R)-3-Hydroxy-3-methyl-2-oxopentanoate + NADPH + H+ (R05068, EC 1.1.1.86). Catalysed by ketol-acid reductoisomerase: ilvC.
Step 9: (R)-2,3-Dihydroxy-3-methylpentanoate => (S)-3-Methyl-2-oxopentanoic acid. (R)-2,3-Dihydroxy-3-methylpentanoate <=> (S)-3-Methyl-2-oxopentanoic acid + H2O (R05070, EC 4.2.1.9). Catalysed by dihydroxy-acid dehydratase: ilvD.
Step 10: (S)-3-Methyl-2-oxopentanoic acid <=> L-Isoleucine. L-Isoleucine + 2-Oxoglutarate <=> (S)-3-Methyl-2-oxopentanoic acid + L-Glutamate (R02199, EC 2.6.1.42). Catalysed by branched-chain amino acid aminotransferase: ilvE.

Citrate cycle, first carbon oxidation, oxaloacetate => 2-oxoglutarate (module M00010, complete in this genome):
Step 1: Oxaloacetate + Acetyl-CoA => Citrate. Citrate + CoA <=> Acetyl-CoA + H2O + Oxaloacetate (R00351, EC 2.3.3.1). Catalysed by citrate synthase: aarA (ROSMUCSMR3_00540).
Step 2: Citrate => Isocitrate. Citrate <=> cis-Aconitate + H2O (R01325, EC 4.2.1.3). Catalysed by aconitate hydratase A / 2-methylisocitrate dehydratase: acnA (ROSMUCSMR3_00788). Then: Isocitrate <=> cis-Aconitate + H2O (R01900, EC 4.2.1.3). Catalysed by aconitate hydratase A / 2-methylisocitrate dehydratase: acnA. Alternatively: Citrate <=> Isocitrate (R01324, EC 4.2.1.3). Catalysed by aconitate hydratase A / 2-methylisocitrate dehydratase: acnA.
Step 3: Isocitrate => 2-Oxoglutarate. Isocitrate + NADP+ <=> Oxalosuccinate + NADPH + H+ (R01899, EC 1.1.1.42). Catalysed by isocitrate dehydrogenase: icd (ROSMUCSMR3_01738). Then: Oxalosuccinate <=> 2-Oxoglutarate + CO2 (R00268, EC 1.1.1.42). Catalysed by isocitrate dehydrogenase: icd. Alternatively: Isocitrate + NADP+ <=> 2-Oxoglutarate + CO2 + NADPH + H+ (R00267, EC 1.1.1.42). Catalysed by isocitrate dehydrogenase: icd.

Ornithine biosynthesis, glutamate => ornithine (module M00028, complete in this genome):
Step 1: L-Glutamate => N-Acetyl-L-glutamate. Acetyl-CoA + L-Glutamate <=> CoA + N-Acetyl-L-glutamate (R00259, EC 2.3.1.1). Catalysed by glutamate N-acetyltransferase / amino-acid N-acetyltransferase: argJ (ROSMUCSMR3_01879).
Step 2: N-Acetyl-L-glutamate => N-Acetyl-L-glutamate 5-phosphate. ATP + N-Acetyl-L-glutamate <=> ADP + N-Acetyl-L-glutamate 5-phosphate (R02649, EC 2.7.2.8). Catalysed by acetylglutamate kinase: argB (ROSMUCSMR3_01406).
Step 3: N-Acetyl-L-glutamate 5-phosphate => N-Acetyl-L-glutamate 5-semialdehyde. N-Acetyl-L-glutamate 5-semialdehyde + Orthophosphate + NADP+ <=> N-Acetyl-L-glutamate 5-phosphate + NADPH + H+ (R03443, EC 1.2.1.38). Catalysed by N-acetyl-gamma-glutamyl-phosphate reductase: argC (ROSMUCSMR3_00548).
Step 4: N-Acetyl-L-glutamate 5-semialdehyde => N-Acetylornithine. N-Acetylornithine + 2-Oxoglutarate <=> N-Acetyl-L-glutamate 5-semialdehyde + L-Glutamate (R02283, EC 2.6.1.11). Catalysed by acetylornithine/N-succinyldiaminopimelate aminotransferase: astC (ROSMUCSMR3_00515).
Step 5: N-Acetylornithine => L-Ornithine. N-Acetylornithine + H2O <=> Acetate + L-Ornithine (R00669, EC 3.5.1.16). Catalysed by acetylornithine deacetylase: argE (ROSMUCSMR3_00924). Alternatively: N-Acetylornithine + L-Glutamate <=> L-Ornithine + N-Acetyl-L-glutamate (R02282, EC 2.3.1.35). Catalysed by glutamate N-acetyltransferase / amino-acid N-acetyltransferase: argJ.

Leucine biosynthesis, 2-oxoisovalerate => 2-oxoisocaproate (module M00432, complete in this genome):
Step 1: 3-Methyl-2-oxobutanoic acid + Acetyl-CoA => alpha-Isopropylmalate. alpha-Isopropylmalate + CoA <=> Acetyl-CoA + 3-Methyl-2-oxobutanoic acid + H2O (R01213, EC 2.3.3.13). Catalysed by 2-isopropylmalate synthase: cimA (ROSMUCSMR3_00521), leuA (ROSMUCSMR3_03617).
Step 2: alpha-Isopropylmalate => (2R,3S)-3-Isopropylmalate. alpha-Isopropylmalate <=> 2-Isopropylmaleate + H2O (R03968, EC 4.2.1.33). Catalysed by 3-isopropylmalate/(R)-2-methylmalate dehydratase large subunit: leuC (ROSMUCSMR3_01268); 3-isopropylmalate/(R)-2-methylmalate dehydratase small subunit: leuD (ROSMUCSMR3_01269). Then: (2R,3S)-3-Isopropylmalate <=> 2-Isopropylmaleate + H2O (R04001, EC 4.2.1.33). Catalysed by 3-isopropylmalate/(R)-2-methylmalate dehydratase large subunit: leuC; 3-isopropylmalate/(R)-2-methylmalate dehydratase small subunit: leuD.
Step 3: (2R,3S)-3-Isopropylmalate => 4-Methyl-2-oxopentanoate. (2R,3S)-3-Isopropylmalate + NAD+ <=> (2S)-2-Isopropyl-3-oxosuccinate + NADH + H+ (R04426, EC 1.1.1.85). Catalysed by 3-isopropylmalate dehydrogenase: leuB (ROSMUCSMR3_01272). Then: 4-Methyl-2-oxopentanoate + CO2 <=> (2S)-2-Isopropyl-3-oxosuccinate (R01652). Non-enzymatic.

Ectoine biosynthesis, aspartate => ectoine (module M00033, complete in this genome):
Step 1: L-Aspartate => 4-Phospho-L-aspartate. ATP + L-Aspartate <=> ADP + 4-Phospho-L-aspartate (R00480, EC 2.7.2.4). Catalysed by aspartate kinase: ROSMUCSMR3_01115, ask (ROSMUCSMR3_02176).
Step 2: 4-Phospho-L-aspartate => L-Aspartate 4-semialdehyde. L-Aspartate 4-semialdehyde + Orthophosphate + NADP+ <=> 4-Phospho-L-aspartate + NADPH + H+ (R02291, EC 1.2.1.11). Catalysed by aspartate-semialdehyde dehydrogenase: asd2 (ROSMUCSMR3_01944).
Step 3: L-Aspartate 4-semialdehyde => L-2,4-Diaminobutanoate. L-Glutamate + L-Aspartate 4-semialdehyde <=> 2-Oxoglutarate + L-2,4-Diaminobutanoate (R06977, EC 2.6.1.76). Catalysed by diaminobutyrate-2-oxoglutarate transaminase: ectB (ROSMUCSMR3_02178).
Step 4: L-2,4-Diaminobutanoate => N(gamma)-Acetyldiaminobutyrate. L-2,4-Diaminobutanoate + Acetyl-CoA <=> N(gamma)-Acetyldiaminobutyrate + CoA (R06978, EC 2.3.1.178). Catalysed by L-2,4-diaminobutyric acid acetyltransferase: ectA (ROSMUCSMR3_02179).
Step 5: N(gamma)-Acetyldiaminobutyrate => Ectoine. N(gamma)-Acetyldiaminobutyrate <=> H2O + Ectoine (R06979, EC 4.2.1.108). Catalysed by L-ectoine synthase: ectC (ROSMUCSMR3_02177).

Isoleucine biosynthesis, pyruvate => 2-oxobutanoate (module M00535, partly present):
Step 1: Pyruvate => (R)-2-Methylmalate. Reaction R07399.
Step 2: (R)-2-Methylmalate => 2-Methylmaleate. (R)-2-Methylmalate <=> 2-Methylmaleate + H2O (R03896, EC 4.2.1.35). Catalysed by 3-isopropylmalate/(R)-2-methylmalate dehydratase large subunit: leuC; 3-isopropylmalate/(R)-2-methylmalate dehydratase small subunit: leuD.
Step 3: 2-Methylmaleate => D-erythro-3-Methylmalate. 2-Methylmaleate + H2O <=> D-erythro-3-Methylmalate (R03898, EC 4.2.1.35). Catalysed by 3-isopropylmalate/(R)-2-methylmalate dehydratase large subunit: leuC; 3-isopropylmalate/(R)-2-methylmalate dehydratase small subunit: leuD.
Step 4: D-erythro-3-Methylmalate => 2-Oxobutanoate. 2-Oxobutanoate + CO2 + NADH + H+ <=> D-erythro-3-Methylmalate + NAD+ (R00994, EC 1.1.1.85). Catalysed by 3-isopropylmalate dehydrogenase: leuB.

Further reactions:
- Links 2-Oxoglutarate + L-Phenylalanine and L-Glutamate + Phenylpyruvate. L-Phenylalanine + 2-Oxoglutarate <=> Phenylpyruvate + L-Glutamate (R00694, EC 2.6.1.1). Catalysed by aspartate aminotransferase: tyrB (ROSMUCSMR3_01460).
- Links 2-Oxoglutarate + L-Tyrosine and L-Glutamate + 3-(4-Hydroxyphenyl)pyruvate. L-Tyrosine + 2-Oxoglutarate <=> 3-(4-Hydroxyphenyl)pyruvate + L-Glutamate (R00734, EC 2.6.1.1). Catalysed by aspartate aminotransferase: tyrB.
- 2-Oxoglutarate => Succinyl-CoA. 2-Oxoglutarate + CoA + NAD+ <=> Succinyl-CoA + CO2 + NADH + H+ (R08549, EC 1.2.1.105). Catalysed by 2-oxoglutarate dehydrogenase E1 component: sucA (ROSMUCSMR3_02511); dihydrolipoyl dehydrogenase: lpd (ROSMUCSMR3_00911), lpd3 (ROSMUCSMR3_02514); 2-oxoglutarate dehydrogenase E2 component (dihydrolipoamide succinyltransferase): sucB (ROSMUCSMR3_02512).
- 2-Oxoadipate => Glutaryl-CoA. 2-Oxoadipate + CoA + NAD+ <=> Glutaryl-CoA + CO2 + NADH + H+ (R01933, EC 1.2.1.-). Catalysed by dihydrolipoyl dehydrogenase: lpd, lpd3; 2-oxoglutarate dehydrogenase E2 component (dihydrolipoamide succinyltransferase): sucB.
- Pyruvate => Acetyl-CoA. Pyruvate + CoA + NAD+ <=> Acetyl-CoA + CO2 + NADH + H+ (R00209, EC 1.2.1.104). Catalysed by pyruvate dehydrogenase E1 component subunit alpha: acoA (ROSMUCSMR3_03445); pyruvate dehydrogenase E1 component subunit beta: bfmBAB (ROSMUCSMR3_03446); dihydrolipoyl dehydrogenase: lpd, lpd3; pyruvate dehydrogenase E2 component (dihydrolipoyllysine-residue acetyltransferase): pdhC (ROSMUCSMR3_03447).
- 3-Methyl-2-oxobutanoic acid => 2-Methylpropanoyl-CoA. 3-Methyl-2-oxobutanoic acid + CoA + NAD+ <=> 2-Methylpropanoyl-CoA + CO2 + NADH + H+ (R01210, EC 1.2.1.25). Catalysed by dihydrolipoyl dehydrogenase: lpd, lpd3.
- 2-Oxobutanoate <=> (S)-2-Aminobutanoate. (S)-2-Aminobutanoate + 2-Oxoglutarate <=> 2-Oxobutanoate + L-Glutamate (R10991, EC 2.6.1.42). Catalysed by branched-chain amino acid aminotransferase: ilvE.
- (S)-3-Methyl-2-oxopentanoic acid => (S)-2-Methylbutanoyl-CoA. (S)-3-Methyl-2-oxopentanoic acid + CoA + NAD+ <=> (S)-2-Methylbutanoyl-CoA + CO2 + NADH + H+ (R03171, EC 1.2.1.25). Catalysed by dihydrolipoyl dehydrogenase: lpd, lpd3.
- Oxaloacetate <=> L-Aspartate. L-Aspartate + 2-Oxoglutarate <=> Oxaloacetate + L-Glutamate (R00355, EC 2.6.1.1). Catalysed by aspartate aminotransferase: tyrB.
- alpha-Isopropylmalate => (2R,3S)-3-Isopropylmalate. (2R,3S)-3-Isopropylmalate <=> alpha-Isopropylmalate (R10170, EC 4.2.1.33). Catalysed by 3-isopropylmalate/(R)-2-methylmalate dehydratase large subunit: leuC; 3-isopropylmalate/(R)-2-methylmalate dehydratase small subunit: leuD.
- (2R,3S)-3-Isopropylmalate => 4-Methyl-2-oxopentanoate. (2R,3S)-3-Isopropylmalate + NAD+ <=> 4-Methyl-2-oxopentanoate + CO2 + NADH + H+ (R10052, EC 1.1.1.85). Catalysed by 3-isopropylmalate dehydrogenase: leuB.
- 4-Methyl-2-oxopentanoate <=> L-Leucine. L-Leucine + 2-Oxoglutarate <=> 4-Methyl-2-oxopentanoate + L-Glutamate (R01090, EC 2.6.1.42). Catalysed by branched-chain amino acid aminotransferase: ilvE.
- 4-Methyl-2-oxopentanoate => 3-Methylbutanoyl-CoA. 4-Methyl-2-oxopentanoate + CoA + NAD+ <=> 3-Methylbutanoyl-CoA + CO2 + NADH + H+ (R01651, EC 1.2.1.25). Catalysed by dihydrolipoyl dehydrogenase: lpd, lpd3.
- L-Alanine <=> Pyruvate. L-Alanine + Glyoxylate <=> Pyruvate + Glycine (R00369, EC 2.6.1.44). Catalysed by alanine-glyoxylate transaminase / serine-glyoxylate transaminase / serine-pyruvate transaminase: ROSMUCSMR3_01935, ROSMUCSMR3_03456, ROSMUCSMR3_03722.
- 2-(2'-Methylthio)ethylmalic acid <=> 3-(2'-Methylthio)ethylmalic acid (R08620, EC 4.2.1.170). Catalysed by 3-isopropylmalate/(R)-2-methylmalate dehydratase large subunit: leuC.
- Links 2-Oxo-5-methylthiopentanoic acid and Homomethionine. 2-Oxo-5-methylthiopentanoic acid + L-Amino acid <=> Homomethionine + 2-Oxo acid (R08622, EC 2.6.1.-). Catalysed by branched-chain amino acid aminotransferase: ilvE.
- 2-(3'-Methylthio)propylmalic acid <=> 3-(3'-Methylthio)propylmalic acid (R08624, EC 4.2.1.170). Catalysed by 3-isopropylmalate/(R)-2-methylmalate dehydratase large subunit: leuC.
- Links 2-Oxo-6-methylthiohexanoic acid and Dihomomethionine. 2-Oxo-6-methylthiohexanoic acid + L-Amino acid <=> Dihomomethionine + 2-Oxo acid (R08626, EC 2.6.1.-). Catalysed by branched-chain amino acid aminotransferase: ilvE.
- 2-(4'-Methylthio)butylmalic acid <=> 3-(4'-Methylthio)butylmalic acid (R08628, EC 4.2.1.170). Catalysed by 3-isopropylmalate/(R)-2-methylmalate dehydratase large subunit: leuC.
- 2-(5'-Methylthio)pentylmalic acid <=> 3-(5'-Methylthio)pentylmalic acid (R08634, EC 4.2.1.170). Catalysed by 3-isopropylmalate/(R)-2-methylmalate dehydratase large subunit: leuC.
- 2-(6'-Methylthio)hexylmalic acid <=> 3-(6'-Methylthio)hexylmalic acid (R08641, EC 4.2.1.170). Catalysed by 3-isopropylmalate/(R)-2-methylmalate dehydratase large subunit: leuC.
- 2-(7'-Methylthio)heptylmalic acid <=> 3-(7'-Methylthio)heptylmalic acid (R08645, EC 4.2.1.170). Catalysed by 3-isopropylmalate/(R)-2-methylmalate dehydratase large subunit: leuC.

Modules complete in this genome:
- Valine/isoleucine biosynthesis, pyruvate => valine / 2-oxobutanoate => isoleucine (M00019)
- Ornithine biosynthesis, glutamate => ornithine (M00028)
- Ectoine biosynthesis, aspartate => ectoine (M00033)
- Citrate cycle, first carbon oxidation, oxaloacetate => 2-oxoglutarate (M00010)
- Citrate cycle, second carbon oxidation, 2-oxoglutarate => oxaloacetate (M00011)
- Leucine biosynthesis, 2-oxoisovalerate => 2-oxoisocaproate (M00432)
- Pyruvate oxidation, pyruvate => acetyl-CoA (M00307)
